A KEGG organism pathway
Organism: Sinorhizobium fredii NGR234 (Prokaryotes > Bacteria > Alphaproteobacteria > Sinorhizobium)
Genes are placed on KEGG's reference pathway by orthology. The organism may not use every step.

[Reactions]
- UDP-N-acetyl-alpha-D-glucosamine => UDP-N-acetyl-3-(1-carboxyvinyl)-D-glucosamine. Phosphoenolpyruvate + UDP-N-acetyl-alpha-D-glucosamine <=> UDP-N-acetyl-3-(1-carboxyvinyl)-D-glucosamine + Orthophosphate (R00660, EC 2.5.1.7). Catalysed by UDP-N-acetylglucosamine 1-carboxyvinyltransferase: murA (NGR_c02220).
- UDP-N-acetyl-3-(1-carboxyvinyl)-D-glucosamine => UDP-N-acetylmuramate. UDP-N-acetylmuramate + NAD+ <=> UDP-N-acetyl-3-(1-carboxyvinyl)-D-glucosamine + NADH + H+ (R03191, EC 1.3.1.98). Catalysed by UDP-N-acetylmuramate dehydrogenase: murB (NGR_c21050).
- UDP-N-acetylmuramate => UDP-N-acetylmuramoyl-L-alanine. ATP + UDP-N-acetylmuramate + L-Alanine <=> ADP + Orthophosphate + UDP-N-acetylmuramoyl-L-alanine (R03193, EC 6.3.2.8). Catalysed by UDP-N-acetylmuramate--alanine ligase: murC (NGR_c21060).
- UDP-N-acetylmuramoyl-L-alanine => UDP-N-acetylmuramoyl-L-alanyl-D-glutamate. ATP + UDP-N-acetylmuramoyl-L-alanine + D-Glutamate <=> ADP + Orthophosphate + UDP-N-acetylmuramoyl-L-alanyl-D-glutamate (R02783, EC 6.3.2.9). Catalysed by UDP-N-acetylmuramoylalanine--D-glutamate ligase: murD (NGR_c21090).
- UDP-N-acetylmuramoyl-L-alanyl-gamma-D-glutamyl-L-lysine + D-Alanyl-D-alanine => UDPMurNAc(oyl-L-Ala-D-gamma-Glu-L-Lys-D-Ala-D-Ala). ATP + UDP-N-acetylmuramoyl-L-alanyl-gamma-D-glutamyl-L-lysine + D-Alanyl-D-alanine <=> ADP + Orthophosphate + UDPMurNAc(oyl-L-Ala-D-gamma-Glu-L-Lys-D-Ala-D-Ala) (R04573, EC 6.3.2.10). Catalysed by UDP-N-acetylmuramoyl-tripeptide--D-alanyl-D-alanine ligase: murF (NGR_c21110).
- UDPMurNAc(oyl-L-Ala-D-gamma-Glu-L-Lys-D-Ala-D-Ala) + di-trans,poly-cis-Undecaprenyl phosphate => MurAc(oyl-L-Ala-D-gamma-Glu-L-Lys-D-Ala-D-Ala)-diphospho-undecaprenol. UDPMurNAc(oyl-L-Ala-D-gamma-Glu-L-Lys-D-Ala-D-Ala) + di-trans,poly-cis-Undecaprenyl phosphate <=> UMP + MurAc(oyl-L-Ala-D-gamma-Glu-L-Lys-D-Ala-D-Ala)-diphospho-undecaprenol (R05629, EC 2.7.8.13). Catalysed by phospho-N-acetylmuramoyl-pentapeptide-transferase: mraY (NGR_c21100).
- MurAc(oyl-L-Ala-D-gamma-Glu-L-Lys-D-Ala-D-Ala)-diphospho-undecaprenol => Undecaprenyl-diphospho-N-acetylmuramoyl-(N-acetylglucosamine)-L-alanyl-gamma-D-glutamyl-L-lysyl-D-alanyl-D-alanine. MurAc(oyl-L-Ala-D-gamma-Glu-L-Lys-D-Ala-D-Ala)-diphospho-undecaprenol + UDP-N-acetyl-alpha-D-glucosamine <=> Undecaprenyl-diphospho-N-acetylmuramoyl-(N-acetylglucosamine)-L-alanyl-gamma-D-glutamyl-L-lysyl-D-alanyl-D-alanine + UDP (R05662, EC 2.4.1.227). Catalysed by UDP-N-acetylglucosamine--N-acetylmuramyl-(pentapeptide) pyrophosphoryl-undecaprenol N-acetylglucosamine transferase: murG (NGR_c21070).
- UDP-N-acetylmuramoyl-L-alanyl-D-glutamate => UDP-N-acetylmuramoyl-L-alanyl-gamma-D-glutamyl-meso-2,6-diaminopimelate. ATP + UDP-N-acetylmuramoyl-L-alanyl-D-glutamate + meso-2,6-Diaminoheptanedioate <=> ADP + Orthophosphate + UDP-N-acetylmuramoyl-L-alanyl-gamma-D-glutamyl-meso-2,6-diaminopimelate (R02788, EC 6.3.2.13). Catalysed by UDP-N-acetylmuramoyl-L-alanyl-D-glutamate--2,6-diaminopimelate ligase: murE (NGR_c21120).
- UDP-N-acetylmuramoyl-L-alanyl-gamma-D-glutamyl-meso-2,6-diaminopimelate + D-Alanyl-D-alanine => UDP-N-acetylmuramoyl-L-alanyl-D-glutamyl-6-carboxy-L-lysyl-D-alanyl-D-alanine. ATP + UDP-N-acetylmuramoyl-L-alanyl-gamma-D-glutamyl-meso-2,6-diaminopimelate + D-Alanyl-D-alanine <=> ADP + Orthophosphate + UDP-N-acetylmuramoyl-L-alanyl-D-glutamyl-6-carboxy-L-lysyl-D-alanyl-D-alanine (R04617, EC 6.3.2.10). Catalysed by UDP-N-acetylmuramoyl-tripeptide--D-alanyl-D-alanine ligase: murF.
- UDP-N-acetylmuramoyl-L-alanyl-D-glutamyl-6-carboxy-L-lysyl-D-alanyl-D-alanine + di-trans,poly-cis-Undecaprenyl phosphate => Undecaprenyl-diphospho-N-acetylmuramoyl-L-alanyl-D-glutamyl-meso-2,6-diaminopimeloyl-D-alanyl-D-alanine. UDP-N-acetylmuramoyl-L-alanyl-D-glutamyl-6-carboxy-L-lysyl-D-alanyl-D-alanine + di-trans,poly-cis-Undecaprenyl phosphate <=> UMP + Undecaprenyl-diphospho-N-acetylmuramoyl-L-alanyl-D-glutamyl-meso-2,6-diaminopimeloyl-D-alanyl-D-alanine (R05630, EC 2.7.8.13). Catalysed by phospho-N-acetylmuramoyl-pentapeptide-transferase: mraY.
- Undecaprenyl-diphospho-N-acetylmuramoyl-L-alanyl-D-glutamyl-meso-2,6-diaminopimeloyl-D-alanyl-D-alanine => Undecaprenyl-diphospho-N-acetylmuramoyl-(N-acetylglucosamine)-L-alanyl-D-glutamyl-meso-2,6-diaminopimeloyl-D-alanyl-D-alanine. Undecaprenyl-diphospho-N-acetylmuramoyl-L-alanyl-D-glutamyl-meso-2,6-diaminopimeloyl-D-alanyl-D-alanine + UDP-N-acetyl-alpha-D-glucosamine <=> Undecaprenyl-diphospho-N-acetylmuramoyl-(N-acetylglucosamine)-L-alanyl-D-glutamyl-meso-2,6-diaminopimeloyl-D-alanyl-D-alanine + UDP (R05032, EC 2.4.1.227). Catalysed by UDP-N-acetylglucosamine--N-acetylmuramyl-(pentapeptide) pyrophosphoryl-undecaprenol N-acetylglucosamine transferase: murG.
- UDP-N-acetyl-3-(1-carboxyvinyl)-D-glucosamine => UDP-N-acetylmuramate. UDP-N-acetylmuramate + NADP+ <=> UDP-N-acetyl-3-(1-carboxyvinyl)-D-glucosamine + NADPH + H+ (R03192, EC 1.3.1.98). Catalysed by UDP-N-acetylmuramate dehydrogenase: murB.
- D-Alanine <=> D-Alanyl-D-alanine. ATP + 2 D-Alanine <=> ADP + Orthophosphate + D-Alanyl-D-alanine (R01150, EC 6.3.2.4). Catalysed by D-alanine-D-alanine ligase: ddlB (NGR_c21040), NGR_a01660.
- trans,trans-Farnesyl diphosphate => di-trans,poly-cis-Undecaprenyl diphosphate. trans,trans-Farnesyl diphosphate + 8 Isopentenyl diphosphate <=> di-trans,poly-cis-Undecaprenyl diphosphate + 8 Diphosphate (R06447, EC 2.5.1.31). Catalysed by undecaprenyl diphosphate synthase: lpxD (NGR_c13380).
- di-trans,poly-cis-Undecaprenyl diphosphate => di-trans,poly-cis-Undecaprenyl phosphate. di-trans,poly-cis-Undecaprenyl diphosphate + H2O <=> di-trans,poly-cis-Undecaprenyl phosphate + Orthophosphate (R05627, EC 3.6.1.27). Catalysed by undecaprenyl-diphosphatase: NGR_c36660.

[Other genes on the map]
- mtgA (NGR_c32760): monofunctional biosynthetic peptidoglycan transglycosylase [K03814; EC 2.4.99.28]
- NGR_c07700: penicillin-binding protein 1A [K05366; EC 2.4.99.28, 3.4.16.4]
- NGR_c11150: penicillin binding peptidoglycan synthetase protein [K05366; EC 2.4.99.28, 3.4.16.4]
- NGR_c35080: penicillin-binding protein, 1A family [K05366; EC 2.4.99.28, 3.4.16.4]
- NGR_c02150: penicillin-binding protein 1A [K05366; EC 2.4.99.28, 3.4.16.4]
- NGR_b12780: penicillin binding protein [K05367; EC 2.4.99.28]
- ftsI (NGR_c21130): penicillin-binding protein 3 [K03587; EC 3.4.16.4]
- NGR_c16080: penicillin binding protein [K07258; EC 3.4.16.4]
- NGR_c05120: putative D-alanyl-D-alanine carboxypeptidase [K07258; EC 3.4.16.4]

This pathway is Peptidoglycan biosynthesis - Sinorhizobium fredii NGR234.
KEGG pathway rhi00550
Class: Metabolism > Glycan biosynthesis and metabolism
